A KEGG organism pathway
Organism: Cellvibrio sp. PSBB023 (Prokaryotes > Bacteria > other Gammaproteobacteria > Cellvibrio)
The steps and any description are KEGG's general ones. This genome's genes are matched to them by orthology.

Reactions
  Nitrite => Ammonia. Ammonia + 3 NAD+ + 2 H2O <=> Nitrite + 3 NADH + 3 H+ (R00787, EC 1.7.1.15). Catalysed by nitrite reductase (NADH) large subunit: B0D95_12665; nitrite reductase (NADH) small subunit: B0D95_12660.
  Ammonia => L-Glutamine. ATP + L-Glutamate + Ammonia <=> ADP + Orthophosphate + L-Glutamine (R00253, EC 6.3.1.2). Catalysed by glutamine synthetase: B0D95_13330.
  L-Glutamate <=> Ammonia. L-Glutamate + NAD+ + H2O <=> 2-Oxoglutarate + Ammonia + NADH + H+ (R00243, EC 1.4.1.2). Catalysed by glutamate dehydrogenase: B0D95_06645.
  L-Glutamate <=> Ammonia. L-Glutamate + NADP+ + H2O <=> 2-Oxoglutarate + Ammonia + NADPH + H+ (R00248, EC 1.4.1.13, 1.4.1.4). Catalysed by glutamate dehydrogenase (NADP+): B0D95_12155; glutamate synthase (NADPH) large chain: B0D95_11570; glutamate synthase (NADPH) small chain: B0D95_11565.
  L-Glutamine => L-Glutamate. 2 L-Glutamate + NADP+ <=> L-Glutamine + 2-Oxoglutarate + NADPH + H+ (R00114, EC 1.4.1.13). Catalysed by glutamate synthase (NADPH) large chain: B0D95_11570; glutamate synthase (NADPH) small chain: B0D95_11565.
  CO2 => HCO3-. HCO3- + H+ <=> CO2 + H2O (R10092, EC 4.2.1.1). Catalysed by carbonic anhydrase: B0D95_08610.
  HCO3- + Cyanate => Carbamate. Cyanate + H+ + HCO3- <=> CO2 + Carbamate (R03546, EC 4.2.1.104). Catalysed by cyanate lyase: B0D95_14905.
  Formamide => Ammonia + Formate. Formamide + H2O <=> Formate + Ammonia (R00524, EC 3.5.1.49). Catalysed by formamidase: B0D95_00040, B0D95_20215.

Other genes on the map
  B0D95_16735: MFS transporter [K02575]
  B0D95_17055: bicarbonate-binding protein [K15576]
  B0D95_17050: nitrate ABC transporter, permease protein [K15577]
  B0D95_20090: bacitracin ABC transporter ATP-binding protein [K15578; EC 7.3.2.4]

Name of this pathway: Nitrogen metabolism - Cellvibrio sp. PSBB023
KEGG pathway ceb00910
Class: Metabolism > Energy metabolism
